One subsystem of Clostridium leptum DSM 753 (cgj-tang/MAMBO_MCMC_run), a genome-scale metabolic model of [Clostridium] leptum DSM 753: 5 reactions and 9 genes.
The model file names no subsystems; reactions are grouped by the subsystem or pathway that their identifiers have in BiGG, VMH, KEGG or MetaCyc, so a group may be only a fragment of its pathway.

1. O-acetylhomoserine (thiol)-lyase, EC 2.5.1.49
   O-Acetyl-L-homoserine + Hydrogen sulfide -> acetate + H+ + L-homocysteine  (cytosol)
   Genes: 428125.8.peg.1168 [g61] or 428125.8.peg.1195 [g62]

2. homoserine O-succinyltransferase, EC 2.3.1.46
   L-homoserine + Succinyl-CoA -> CoA + O-Succinyl-L-homoserine  (cytosol)
   Genes: 0000000.0.peg.1940 [g290]

3. O-succinylhomoserine lyase (H2S), irreversible, EC 4.2.99.9
   Hydrogen sulfide + O-Succinyl-L-homoserine -> H+ + L-homocysteine + Succinate  (cytosol)
   Genes: 0000000.0.peg.1168 [g468] or 0000000.0.peg.1195 [g469]

4. methionine adenosyltransferase, EC 1.1.1.40
   ATP + H2O + L-methionine -> S-Adenosyl-L-methionine + phosphate + Diphosphate  (cytosol)
   Genes: (0000000.0.peg.1179 [g344] and 0000000.0.peg.624 [g345]) or 0000000.0.peg.1756 [g346]

5. S-ribosylhomocysteine cleavage enzyme, EC 4.4.1.21
   S-Ribosyl-L-homocysteine -> 4,5-dihydroxy-2,3-pentanedione + L-homocysteine  (cytosol)
   Genes: 0000000.0.peg.430 [g449]

Subsystem: Methionine Metabolism